KBase model GCF_000953195.1: Terpenoid backbone biosynthesis
Organism: Acholeplasma oculi
9 reactions and 7 genes.
The model file names no subsystems; reactions are grouped by the subsystem or pathway that their identifiers have in BiGG, VMH, KEGG or MetaCyc, so a group may be only a fragment of its pathway.

1. (R)-Mevalonate:NADP+ oxidoreductase (CoA acylating) (rxn01501_c0), EC 1.1.1.34
   2 NADPH + 2 H+ + HMG-CoA -> 2 NADP + CoA + Mevalonic acid  (cytosol)

2. ATP:(R)-mevalonate 5-phosphotransferase (rxn01607_c0), EC 2.7.1.36
   ATP + Mevalonic acid <-> ADP + H+ + 5-phosphomevalonate  (cytosol)
   Genes: VV22_RS04510

3. ATP:(R)-5-phosphomevalonate phosphotransferase (rxn02322_c0), EC 2.7.4.2
   ATP + H+ + 5-phosphomevalonate <-> ADP + 5-diphosphomevalonate  (cytosol)
   Genes: VV22_RS04500

4. ATP:(R)-5-diphosphomevalonate carboxy-lyase (adding ATP; isopentenyl-diphosphate-forming) (rxn00829_c0), EC 4.1.1.33
   ATP + 5-diphosphomevalonate -> ADP + Phosphate + CO2 + Isopentenyldiphosphate  (cytosol)
   Genes: VV22_RS04505

5. trans,trans-Farnesyl-diphosphate:isopentenyl-diphosphate farnesyltranstransferase (rxn01486_c0), EC 2.5.1.29
   Isopentenyldiphosphate + Farnesyldiphosphate -> PPi + H+ + Geranylgeranyl diphosphate  (cytosol)
   Genes: VV22_RS06960

6. Isopentenyl-diphosphate delta3-delta2-isomerase (rxn00830_c0), EC 5.3.3.2
   Isopentenyldiphosphate <-> DMAPP  (cytosol)
   Genes: VV22_RS04495

7. Dimethylallyl-diphosphate:isopentenyl-diphosphate (rxn01213_c0), EC 2.5.1.1
   Isopentenyldiphosphate + DMAPP -> PPi + H+ + Geranyldiphosphate  (cytosol)
   Genes: VV22_RS00340

8. Geranyl-diphosphate:isopentenyl-diphosphate geranyltrans-transferase (rxn01466_c0), EC 2.5.1.10
   Isopentenyldiphosphate + Geranyldiphosphate -> PPi + H+ + Farnesyldiphosphate  (cytosol)
   Genes: VV22_RS00340

9. Undecaprenyl diphosphate synthase (rxn09345_c0), EC 2.5.1.31
   8 Isopentenyldiphosphate + Farnesyldiphosphate <-> 8 PPi + 8 H+ + Bactoprenyl diphosphate  (cytosol)
   Genes: VV22_RS01670

Genes: VV22_RS06960, VV22_RS04495, VV22_RS04505, VV22_RS04510, VV22_RS00340, VV22_RS04500, VV22_RS01670